One subsystem of SRR9222366.asm1 (Gibbons-Lab/2021_microbiome_course_data), a genome-scale metabolic model of an organism or community that the file does not name: 12 reactions and 22 genes.
The model file names no subsystems; reactions are grouped by the subsystem or pathway that their identifiers have in BiGG, VMH, KEGG or MetaCyc, so a group may be only a fragment of its pathway.

1. L-arginine transport via ABC system, EC 3.6.3.21
   L-Arginine [extracellular space] + ATP [cytosol] + H2O [cytosol] => ADP [cytosol] + L-Arginine [cytosol] + H+ [cytosol] + Phosphate [cytosol]
   Genes: k79_7347_25 or k79_8288_8 or k79_8288_9 or k79_837_2 or (k79_8288_7 and k79_8288_8 and k79_8288_9)

2. L-asparagine transport via ABC system
   L-Asparagine [extracellular space] + ATP [cytosol] + H2O [cytosol] => ADP [cytosol] + L-Asparagine [cytosol] + H+ [cytosol] + Phosphate [cytosol]
   Genes: k79_7347_25 or k79_8288_8 or k79_8288_9 or k79_837_2

3. Glycine transport via ABC system
   ATP [cytosol] + Glycine [extracellular space] + H2O [cytosol] => ADP [cytosol] + Glycine [cytosol] + H+ [cytosol] + Phosphate [cytosol]
   Genes: k79_7347_25 or k79_8288_8 or k79_8288_9 or k79_837_2

4. L-lysine transport via ABC system, EC 3.6.3.21
   ATP [cytosol] + H2O [cytosol] + L-Lysine [extracellular space] => ADP [cytosol] + H+ [cytosol] + L-Lysine [cytosol] + Phosphate [cytosol]
   Genes: k79_7347_25 or k79_8288_8 or k79_8288_9 or k79_837_2

5. NAabc
   ATP [cytosol] + H2O [cytosol] + Sodium [extracellular space] => ADP [cytosol] + H+ [cytosol] + Sodium [cytosol] + Phosphate [cytosol]
   Genes: k79_1438_1 or k79_1438_2 or k79_6560_1

6. NO3abc
   ATP [cytosol] + H2O [cytosol] + Nitrate [extracellular space] => ADP [cytosol] + H+ [cytosol] + Nitrate [cytosol] + Phosphate [cytosol]
   Genes: k79_2473_4 or k79_2473_8 or k79_5009_2 or (k79_1665_1 and k79_1665_2 and k79_1665_3) or (k79_563_3 and k79_6824_2 and k79_6824_3)

7. PHEabc
   ATP [cytosol] + H2O [cytosol] + L-Phenylalanine [extracellular space] => ADP [cytosol] + H+ [cytosol] + L-Phenylalanine [cytosol] + Phosphate [cytosol]
   Genes: k79_7347_25 or k79_8288_8 or k79_8288_9 or k79_837_2

8. PPATabc
   ATP [cytosol] + H2O [cytosol] + Phosphonate [extracellular space] => ADP [cytosol] + H+ [cytosol] + Phosphate [cytosol] + Phosphonate [cytosol]
   Genes: k79_5761_17 or k79_5761_19

9. L-serine transport via ABC system
   ATP [cytosol] + H2O [cytosol] + L-Serine [extracellular space] => ADP [cytosol] + H+ [cytosol] + Phosphate [cytosol] + L-Serine [cytosol]
   Genes: k79_7347_25 or k79_8288_8 or k79_8288_9 or k79_837_2

10. L-threonine transport via ABC system
   ATP [cytosol] + H2O [cytosol] + L-Threonine [extracellular space] => ADP [cytosol] + H+ [cytosol] + Phosphate [cytosol] + L-Threonine [cytosol]
   Genes: k79_7347_25 or k79_8288_8 or k79_8288_9 or k79_837_2 or (k79_5059_26 and k79_6139_54 and k79_79_5)

11. TRPabc
   ATP [cytosol] + H2O [cytosol] + L-Tryptophan [extracellular space] => ADP [cytosol] + H+ [cytosol] + Phosphate [cytosol] + L-Tryptophan [cytosol]
   Genes: k79_7347_25 or k79_8288_8 or k79_8288_9 or k79_837_2

12. TYRabc
   ATP [cytosol] + H2O [cytosol] + L-Tyrosine [extracellular space] => ADP [cytosol] + H+ [cytosol] + Phosphate [cytosol] + L-Tyrosine [cytosol]
   Genes: k79_7347_25 or k79_8288_8 or k79_8288_9 or k79_837_2

Genes: k79_7347_25, k79_8288_8, k79_8288_9, k79_837_2, k79_8288_7, k79_1438_1, k79_1438_2, k79_6560_1, k79_2473_4, k79_2473_8, k79_5009_2, k79_1665_1, k79_1665_2, k79_1665_3, k79_563_3, k79_6824_2, k79_6824_3, k79_5761_17, k79_5761_19, k79_5059_26, k79_6139_54, k79_79_5

Subsystem: ATP-driven transport